Pathway: Integrated stress response (ISR) signaling pathway - Streptococcus pyogenes Alab49 (serotype M53)
KEGG pathway stz04156
Organism: Streptococcus pyogenes Alab49 (serotype M53) (Prokaryotes > Bacteria > Bacilli > Streptococcus)
Derived from the reference map by orthology, which does not show that the pathway is active here.
Class: Cellular Processes > Cell growth and death

[Genes]
SPYALAB49_000038: tRNA-Met [K14230]
SPYALAB49_000039: tRNA-Met [K14230]
SPYALAB49_000041: tRNA-Met [K14230]
SPYALAB49_000108: tRNA-Met [K14230]
dnaK (SPYALAB49_001491): chaperone protein DnaK [K04043]
groL (SPYALAB49_001742): chaperonin GroL [K04077; EC 5.6.1.7]
